One subsystem of Path2Models BMID000000140668, a genome-scale metabolic model of Arthrobacter aurescens (strain TC1): 1 reaction and 3 genes.
The model assigns no subsystems; reactions are grouped by the KEGG pathway of their KEGG reaction, so a group may be only a fragment of its pathway. Arrows are two-way because the pipeline did not curate directions.

1. (1S,2R)-1-C-(indol-3-yl)glycerol 3-phosphate D-glyceraldehyde-3-phosphate-lyase, EC 4.1.2.8, 4.2.1.20
   indole + D-glyceraldehyde 3-phosphate ⇌ (1S,2R)-1-C-(indol-3-yl)glycerol 3-phosphate(2-)  (intracellular)
   Genes: AAur_1840 or MetaCyc_GI59_1839_MONOMER or MetaCyc_GI59_1840_MONOMER
   KEGG R02340

Genes: AAur_1840, MetaCyc_GI59_1839_MONOMER, MetaCyc_GI59_1840_MONOMER

Subsystem: Benzoxazinoid biosynthesis